One subsystem of Escherichia_coli_K12_SEED_model (yw595/SEED), a genome-scale metabolic model of Escherichia coli K-12: 22 reactions and 19 genes.
The model file names no subsystems; reactions are grouped by the subsystem or pathway that their identifiers have in BiGG, VMH, KEGG or MetaCyc, so a group may be only a fragment of its pathway.

reaction | equation | compartment | EC | gene rule | PMID
ATP:cobinamide Cobeta-adenosyltransferase | ATP + Cobinamide ⇌ Triphosphate + Adenosyl cobinamide | cytosol | 2.5.1.17 | btuR [b1270] | -
cob(I)alamin adenosyltransferase | ATP + Cbl ⇌ Calomide + Triphosphate | cytosol | 2.5.1.17 | btuR [b1270] | -
Adenosylcobalamin 5'-phosphate synthase | alpha-Ribazole + Adenosylcobinamide-GDP ⇌ GMP + Calomide | cytosol | 2.7.8.26 | cobS [b1992] | -
Adenosyl cobinamide kinase | ATP + Adenosyl cobinamide ⇌ ADP + H+ + Adenosyl cobinamide phosphate | cytosol | 2.7.1.156 | cobU [b1993] | -
Adenosyl cobinamide phosphate guanyltransferase | GTP + H+ + Adenosyl cobinamide phosphate ⇌ PPi + Adenosylcobinamide-GDP | cytosol | 2.7.7.62 | cobU [b1993] | -
(S)-4-Amino-5-oxopentanoate 4,5-aminomutase | 5-Aminolevulinate ⇌ L-Glutamate1-semialdehyde | cytosol | 5.4.3.8 | hemL [b0154] | -
L-glutamate-semialdehyde: NADP+ | NADPH + H+ + L-Glutamyl-tRNA-Glu ⇌ NADP + L-Glutamate1-semialdehyde + tRNA-Glu | cytosol | 1.2.1.70 | hemA [b1210] | -
L-Glutamate:tRNA(Glu) ligase (AMP-forming) | ATP + L-Glutamate + H+ + tRNA-Glu → PPi + AMP + L-Glutamyl-tRNA-Glu | cytosol | 6.1.1.24 | gltX [b2400] | -
Nicotinate-nucleotide:dimethylbenzimidazole | Nicotinate ribonucleotide + Dimethylbenzimidazole ⇌ H+ + Niacin + alpha-Ribazole 5'-phosphate | cytosol | 2.4.2.21 | cobT [b1991] | -
alpha-ribazole 5-phosphate phosphatase | H2O + alpha-Ribazole 5'-phosphate → Phosphate + H+ + alpha-Ribazole | cytosol | 3.1.3.73 | cobC [b0638] | -
5-Aminolevulinate hydro-lyase(adding 5-aminolevulinate and | 2 5-Aminolevulinate → 2 H2O + H+ + Porphobilinogen | cytosol | 4.2.1.24 | hemB [b0369] | -
Porphobilinogen ammonia-lyase (polymerizing) | H2O + 4 Porphobilinogen → 4 NH3 + Hydroxymethylbilane | cytosol | 4.3.1.8 | hemC [b3805] | -
Hydroxymethylbilane hydro-lyase(cyclizing) | Hydroxymethylbilane ⇌ H2O + UroporphyrinogenIII | cytosol | 4.2.1.75 | hemD [b3804] | -
S-Adenosyl-L-methionine:uroporphyrin-III C-methyltransferase | 2 S-Adenosyl-L-methionine + UroporphyrinogenIII ⇌ 2 S-Adenosyl-homocysteine + 2 H+ + Precorrin 2 | cytosol | 2.1.1.107 | b3803orb3368 | -
S-Adenosyl-L-methionine:uroporphyrin-III C-methyltransferase | NAD + Precorrin 2 ⇌ NADH + H+ + Sirohydrochlorin | cytosol | 1.3.1.76 | cysG [b3368] | -
S-Adenosyl-L-methionine:uroporphyrin-III C-methyltransferase | 2 H+ + Siroheme ⇌ Sirohydrochlorin + Fe2+ | cytosol | 4.99.1.4 | cysG [b3368] | -
Fe(II):oxygen oxidoreductase | O2 + 4 H+ + 4 Fe2+ ⇌ 2 H2O + 4 fe3 | cytosol | 1.16.3.1 | cueO [b0123] | -
Protoporphyrin ferro-lyase | Protoporphyrin + Fe2+ ⇌ Heme + 2 H+ | cytosol | 4.99.1.1 | hemH [b0475] | -
Heme O synthase | H2O + Heme + Farnesyldiphosphate ⇌ PPi + hemeO | cytosol | 2.5.1.- | cyoE [b0428] | -
Uroporphyrinogen-III carboxy-lyase | 4 H+ + UroporphyrinogenIII ⇌ 4 CO2 + CoproporphyrinogenIII | cytosol | 4.1.1.37 | hemE [b3997] | -
Coproporphyrinogen:oxygen oxidoreductase(decarboxylating) | O2 + 2 H+ + CoproporphyrinogenIII ⇌ 2 H2O + 2 CO2 + ProtoporphyrinogenIX | cytosol | 1.3.3.3 | hemF [b2436] | -
coproporphyrinogen-III:S-adenosyl-L-methionine | 2 S-Adenosyl-L-methionine + CoproporphyrinogenIII ⇌ 2 CO2 + 2 L-Methionine + ProtoporphyrinogenIX + 2 5'-Deoxyadenosine | cytosol | 1.3.99.22 | hemN [b3867] | -

Genes: cueO, cobU, cobS, btuR, hemF, hemN, hemH, hemL, hemA, gltX, cyoE, hemC, cobT, hemB, cobC, cysG, b3803orb3368, hemD, hemE

Subsystem: Porphyrin and chlorophyll metabolism